A KEGG organism pathway
Organism: Trematomus bernacchii (emerald rockcod) (Eukaryotes > Animals > Fishes > other Teleostei) (part 13 of 14)
Projected from a reference pathway through KEGG orthologs, so not all of it need apply to this organism.

Further reactions:
- Protein lysine <=> Procollagen 5-hydroxy-L-lysine. Protein lysine + 2-Oxoglutarate + Oxygen <=> Procollagen 5-hydroxy-L-lysine + Succinate + CO2 (R03376, EC 1.14.11.4). Catalysed by procollagen-lysine,2-oxoglutarate 5-dioxygenase 1: plod1a (117494685); procollagen-lysine,2-oxoglutarate 5-dioxygenase 2: plod2 (117497357); lysyl hydroxylase/galactosyltransferase/glucosyltransferase: plod3 (117480844).
- Procollagen 5-hydroxy-L-lysine <=> 5-(D-Galactosyloxy)-L-lysine-procollagen. UDP-alpha-D-galactose + Procollagen 5-hydroxy-L-lysine <=> UDP + 5-(D-Galactosyloxy)-L-lysine-procollagen (R03380, EC 2.4.1.50). Catalysed by collagen beta-1,O-galactosyltransferase: 117474520, cercam (117476405), 117488540, colgalt1a (117493399), colgalt2 (117495424); lysyl hydroxylase/galactosyltransferase/glucosyltransferase: plod3.
- L-Hydroxylysine <=> 5-Phosphooxy-L-lysine. GTP + L-Hydroxylysine <=> GDP + 5-Phosphooxy-L-lysine (R03378, EC 2.7.1.81). Catalysed by hydroxylysine kinase: 117487543, 117495962, hykk.2 (117496235), 117496236.
- 5-Phosphooxy-L-lysine <=> L-2-Aminoadipate 6-semialdehyde. 5-Phosphooxy-L-lysine + H2O <=> L-2-Aminoadipate 6-semialdehyde + Ammonia + Orthophosphate (R10270, EC 4.2.3.134). Catalysed by 5-phosphonooxy-L-lysine phospho-lyase: phykpl (117475744).
- 1-(1-Alkenyl)-sn-glycero-3-phosphoethanolamine <=> sn-Glycero-3-phosphoethanolamine. 1-(1-Alkenyl)-sn-glycero-3-phosphoethanolamine + H2O <=> Aldehyde + sn-Glycero-3-phosphoethanolamine (R03415, EC 3.3.2.2). Catalysed by alkenylglycerophosphocholine hydrolase: tmem86a (117491427), tmem86b (117492404).
- N6,N6,N6-Trimethyl-L-lysine <=> (3S)-3-Hydroxy-N6,N6,N6-trimethyl-L-lysine. N6,N6,N6-Trimethyl-L-lysine + 2-Oxoglutarate + Oxygen <=> (3S)-3-Hydroxy-N6,N6,N6-trimethyl-L-lysine + Succinate + CO2 (R03451, EC 1.14.11.8). Catalysed by trimethyllysine dioxygenase: tmlhe (117499775).
- 1D-myo-Inositol 3,4,5,6-tetrakisphosphate <=> 1D-myo-Inositol 1,3,4,5,6-pentakisphosphate. ATP + 1D-myo-Inositol 3,4,5,6-tetrakisphosphate <=> ADP + 1D-myo-Inositol 1,3,4,5,6-pentakisphosphate (R03479, EC 2.7.1.134). Catalysed by inositol-1,3,4-trisphosphate 5/6-kinase / inositol-tetrakisphosphate 1-kinase: 117470023, itpk1b.
- Phylloquinone <=> Vitamin K1 epoxide. Phylloquinone + Oxidized dithiothreitol + H2O <=> Vitamin K1 epoxide + Dithiothreitol (R03511, EC 1.17.4.4). Catalysed by vitamin-K-epoxide reductase (warfarin-sensitive): vkorc1l1 (117469002), vkorc1 (117473349).
- Vitamin K1 epoxide <=> Phylloquinol. Gla protein + Vitamin K1 epoxide + H2O <=> Gla protein precursor + Phylloquinol + CO2 + Oxygen (R05144, EC 4.1.1.90). Catalysed by vitamin K-dependent gamma-carboxylase: ggcx (117476452).
- 2-Hydroxyglutarate <=> 2-Oxoglutarate. 2-Hydroxyglutarate + FAD <=> 2-Oxoglutarate + FADH2 (R03534, EC 1.1.99.2). Catalysed by 2-hydroxyglutarate dehydrogenase: l2hgdh (117481406).
- Carbamate <=> Carbamoyl phosphate. ATP + Carbamate <=> ADP + Carbamoyl phosphate (R01395, EC 6.3.5.5). Catalysed by carbamoyl-phosphate synthase / aspartate carbamoyltransferase / dihydroorotase: cad.
- L-Selenocysteine <=> L-Alanine + Hydrogen selenide. L-Selenocysteine + Reduced acceptor <=> Hydrogen selenide + L-Alanine + Acceptor (R03599, EC 4.4.1.16). Catalysed by selenocysteine lyase: scly (117491078).
- Hydrogen selenide <=> Selenophosphoric acid. ATP + Hydrogen selenide + H2O <=> AMP + Selenophosphoric acid + Orthophosphate (R03595, EC 2.7.9.3). Catalysed by selenide, water dikinase: sephs3 (117491115), sephs1 (117491615).
- Selenophosphoric acid <=> L-Selenocysteinyl-tRNA(Sec). O-Phosphoseryl-tRNA(Sec) + Selenophosphoric acid + H2O <=> L-Selenocysteinyl-tRNA(Sec) + 2 Orthophosphate (R08224, EC 2.9.1.2). Catalysed by O-phospho-L-seryl-tRNASec:L-selenocysteinyl-tRNA synthase: 117487830, sepsecs (117487934).
- Linoleate <=> Phosphatidylcholine. Phosphatidylcholine + H2O <=> 1-Acyl-sn-glycero-3-phosphocholine + Linoleate (R07064, EC 3.1.1.4). Catalysed by secretory phospholipase A2: proca1, 117472557, pla2g1b, pla2g3, 117478946, 117478948, 117478949, 117478987, 117480992, pla2g12a, zgc:92162; phospholipase B1, membrane-associated: plb1, 117474604, 117486911; cytosolic phospholipase A2: 117469266, 117469267, 117476053, pla2g4ab; calcium-independent phospholipase A2: pla2g6; HRAS-like suppressor 3: 117469955, 117476460, plaat1l, 117489361, 117497743, 117497745.
- Glutaminyl-tRNA <=> L-Glutamine. ATP + L-Glutamine + tRNA(Gln) <=> AMP + Diphosphate + Glutaminyl-tRNA (R03652, EC 6.1.1.18). Catalysed by glutaminyl-tRNA synthetase: qars1 (117479423).
- 5,6-Dihydroxyindole-2-carboxylate <=> 5,6-Indolequinone-2-carboxylic acid. 2 5,6-Dihydroxyindole-2-carboxylate + Oxygen <=> 2 5,6-Indolequinone-2-carboxylic acid + 2 H2O (R08965, EC 1.14.18.-). Catalysed by tyrosinase-related protein 1: tyrp1b (117482262), 117487899.
- 5,6-Dihydroxyindole <=> Indole-5,6-quinone. 2 5,6-Dihydroxyindole + Oxygen <=> 2 Indole-5,6-quinone + 2 H2O (R04884, EC 1.14.18.1). Catalysed by tyrosinase: tyr, 117490431.
- 2-Dehydro-3-deoxy-L-fuconate <=> L-Fuconate. L-Fuconate <=> 2-Dehydro-3-deoxy-L-fuconate + H2O (R03688, EC 4.2.1.68). Catalysed by L-fuconate dehydratase: enosf1 (117495368).
- Aminoacetone <=> Methylglyoxal. Aminoacetone + H2O + Oxygen <=> Methylglyoxal + Ammonia + Hydrogen peroxide (R02529, EC 1.4.3.21, 1.4.3.4). Catalysed by monoamine oxidase: maoa, si:ch211-127i16.2; primary-amine oxidase: 117469199, 117469300.
- Linoleoyl-CoA <=> gamma-Linolenoyl-CoA. Linoleoyl-CoA + 2 Ferrocytochrome b5 + Oxygen + 2 H+ <=> gamma-Linolenoyl-CoA + 2 Ferricytochrome b5 + 2 H2O (R03814, EC 1.14.19.3). Catalysed by acyl-CoA 6-desaturase (Delta-6 desaturase): fads2 (117491472).
- Phylloquinone <=> Phylloquinol. Phylloquinone + NADH + H+ <=> Phylloquinol + NAD+ (R03816, EC 1.6.5.2). Catalysed by NAD(P)H dehydrogenase (quinone): nqo1, 117480998, 117481004, 117481032, 117481033, 117481034, 117481036, 117481039, 117481040, 117481041, 117481042, 117481043, 117481205, 117481206, 117481207, 117481208, 117481210, 117481213.
- Tryparedoxin <=> Tryparedoxin disulfide. 2'-Deoxyribonucleoside diphosphate + Tryparedoxin disulfide + H2O <=> Ribonucleoside diphosphate + Tryparedoxin (R08363, EC 1.17.4.1). Catalysed by ribonucleoside-diphosphate reductase subunit M1: 117470256, 117499531; ribonucleoside-diphosphate reductase subunit M2: rrm2b, 117498761, 117498768.
- Protein lysine <=> Protein N6-methyl-L-lysine. Protein lysine + S-Adenosyl-L-methionine <=> Protein N6-methyl-L-lysine + S-Adenosyl-L-homocysteine (R03875, EC 2.1.1.354, 2.1.1.355, 2.1.1.356, 2.1.1.357, 2.1.1.359, 2.1.1.360, 2.1.1.361, 2.1.1.367, 2.1.1.370, 2.1.1.371, 2.1.1.60). Catalysed by [histone H3]-lysine9 N-methyltransferase (ecotropic virus integration site 1 protein): mecom (117470072); [histone H3]-lysine4 N-trimethyltransferase ASH1L: ash1l (117477916), 117480263; [histone H3]-lysine4 N-trimethyltransferase MLL1: kmt2a (117470424); [histone H3]-lysine4 N-trimethyltransferase MLL2: kmt2d (117494251); [histone H3]-lysine4 N-trimethyltransferase MLL3: kmt2cb (117488269); [histone H3]-lysine4 N-trimethyltransferase MLL5: kmt2e (117484886); [histone H3]-lysine9 N-trimethyltransferase SUV39H: 117481505; [histone H3]-lysine9 N-trimethyltransferase EHMT: ehmt2 (117477880), ehmt1b (117479040), ehmt1a (117484616); [histone H3]-lysine4 N-trimethyltransferase SETD1: setd1ba (117476722), setd1a (117492295); [histone H3]-lysine36 N-trimethyltransferase: setd2 (117480208); [histone H3]-lysine36 N-dimethyltransferase NSD2: nsd2 (117491063); [histone H3]-lysine4 N-dimethyltransferase / [histone H3]-lysine27 N-dimethyltransferase: nsd3 (117472667); [histone H3]-lysine4/36 N-trimethyltransferase SMYD: smyd3 (117471204), smyd2a (117471726), smyd1b (117472941), smyd1a (117478897), smyd2b (117493094); [histone H3]-lysine79 N-trimethyltransferase: dot1l (117495383); [histone H4]-lysine20 N-methyltransferase SETD8: kmt5aa (117476384), kmt5ab (117496893); [histone H3]-lysine27 N-trimethyltransferase EZH2: ezh2 (117495748); [histone H3]-lysine9 N-trimethyltransferase PRDM2: prdm2b (117489488), prdm2a (117494359); [histone H3]-lysine36 N-dimethyltransferase SETMAR: setmar (117475579); [histone H3]-lysine4 N-trimethyltransferase MLL4: kmt2ba (117477555), kmt2bb (117480290); [histone H3]-lysine36 N-dimethyltransferase NSD1: nsd1a (117475084), nsd1b (117490330); [histone H3]-lysine27 N-trimethyltransferase EZH1: ezh1 (117493372); [histone H3]-lysine9 N-trimethyltransferase SETDB2: 117469710; calmodulin-lysine N-methyltransferase: camkmt (117499782); [histone H4]-lysine20 N-methyltransferase PRDM6: prdm6 (117473218); [histone H3]-lysine4 N-trimethyltransferase PRDM7/9: 117473785; [histone H3]-lysine9 N-methyltransferase: prdm16 (117493956).
- Protein N6-methyl-L-lysine <=> Protein N6,N6-dimethyl-L-lysine. S-Adenosyl-L-methionine + Protein N6-methyl-L-lysine <=> S-Adenosyl-L-homocysteine + Protein N6,N6-dimethyl-L-lysine (R04866, EC 2.1.1.354, 2.1.1.355, 2.1.1.356, 2.1.1.357, 2.1.1.359, 2.1.1.360, 2.1.1.362, 2.1.1.370, 2.1.1.371, 2.1.1.60). Catalysed by [histone H3]-lysine4 N-trimethyltransferase ASH1L: ash1l, 117480263; [histone H3]-lysine4 N-trimethyltransferase MLL1: kmt2a; [histone H3]-lysine4 N-trimethyltransferase MLL2: kmt2d; [histone H3]-lysine4 N-trimethyltransferase MLL3: kmt2cb; [histone H3]-lysine4 N-trimethyltransferase MLL5: kmt2e; [histone H3]-lysine9 N-trimethyltransferase SUV39H: 117481505; [histone H3]-lysine9 N-trimethyltransferase EHMT: ehmt2, ehmt1b, ehmt1a; [histone H3]-lysine4 N-trimethyltransferase SETD1: setd1ba, setd1a; [histone H3]-lysine36 N-trimethyltransferase: setd2; [histone H3]-lysine36 N-dimethyltransferase NSD2: nsd2; [histone H3]-lysine4 N-dimethyltransferase / [histone H3]-lysine27 N-dimethyltransferase: nsd3; [histone H3]-lysine4/36 N-trimethyltransferase SMYD: smyd3, smyd2a, smyd1b, smyd1a, smyd2b; [histone H3]-lysine79 N-trimethyltransferase: dot1l; [histone H4]-N-methyl-L-lysine20 N-methyltransferase: kmt5b (117472251), kmt5c (117492569); [histone H3]-lysine27 N-trimethyltransferase EZH2: ezh2; [histone H3]-lysine9 N-trimethyltransferase PRDM2: prdm2b, prdm2a; [histone H3]-lysine36 N-dimethyltransferase SETMAR: setmar; [histone H3]-lysine4 N-trimethyltransferase MLL4: kmt2ba, kmt2bb; [histone H3]-lysine36 N-dimethyltransferase NSD1: nsd1a, nsd1b; [histone H3]-lysine27 N-trimethyltransferase EZH1: ezh1; [histone H3]-lysine9 N-trimethyltransferase SETDB2: 117469710; calmodulin-lysine N-methyltransferase: camkmt; [histone H3]-lysine4 N-trimethyltransferase PRDM7/9: 117473785.
- Protein N6,N6-dimethyl-L-lysine <=> Protein N6,N6,N6-trimethyl-L-lysine. S-Adenosyl-L-methionine + Protein N6,N6-dimethyl-L-lysine <=> S-Adenosyl-L-homocysteine + Protein N6,N6,N6-trimethyl-L-lysine (R04867, EC 2.1.1.354, 2.1.1.355, 2.1.1.356, 2.1.1.359, 2.1.1.360, 2.1.1.366, 2.1.1.60). Catalysed by [histone H3]-lysine4 N-trimethyltransferase ASH1L: ash1l, 117480263; [histone H3]-lysine4 N-trimethyltransferase MLL1: kmt2a; [histone H3]-lysine4 N-trimethyltransferase MLL2: kmt2d; [histone H3]-lysine4 N-trimethyltransferase MLL3: kmt2cb; [histone H3]-lysine4 N-trimethyltransferase MLL5: kmt2e; [histone H3]-lysine9 N-trimethyltransferase SUV39H: 117481505; [histone H3]-lysine9 N-trimethyltransferase EHMT: ehmt2, ehmt1b, ehmt1a; [histone H3]-N6,N6-dimethyl-lysine9 N-methyltransferase: 117471276, setdb1b (117480563); [histone H3]-lysine4 N-trimethyltransferase SETD1: setd1ba, setd1a; [histone H3]-lysine36 N-trimethyltransferase: setd2; [histone H3]-lysine36 N-dimethyltransferase NSD2: nsd2; [histone H3]-lysine4 N-dimethyltransferase / [histone H3]-lysine27 N-dimethyltransferase: nsd3; [histone H3]-lysine4/36 N-trimethyltransferase SMYD: smyd3, smyd2a, smyd1b, smyd1a, smyd2b; [histone H3]-lysine79 N-trimethyltransferase: dot1l; [histone H3]-lysine27 N-trimethyltransferase EZH2: ezh2; [histone H3]-lysine9 N-trimethyltransferase PRDM2: prdm2b, prdm2a; [histone H3]-lysine4 N-trimethyltransferase MLL4: kmt2ba, kmt2bb; [histone H3]-lysine36 N-dimethyltransferase NSD1: nsd1a, nsd1b; [histone H3]-lysine27 N-trimethyltransferase EZH1: ezh1; [histone H3]-lysine9 N-trimethyltransferase SETDB2: 117469710; calmodulin-lysine N-methyltransferase: camkmt; [histone H3]-lysine4 N-trimethyltransferase PRDM7/9: 117473785.
- Glutaminyl-tRNA <=> L-Glutamyl-tRNA(Gln). Glutaminyl-tRNA + L-Glutamate + Orthophosphate + ADP <=> L-Glutamyl-tRNA(Gln) + L-Glutamine + ATP + H2O (R03905, EC 6.3.5.7). Catalysed by aspartyl-tRNA(Asn)/glutamyl-tRNA(Gln) amidotransferase subunit A: qrsl1 (117479274); aspartyl-tRNA(Asn)/glutamyl-tRNA(Gln) amidotransferase subunit B: gatb (117482349); aspartyl-tRNA(Asn)/glutamyl-tRNA(Gln) amidotransferase subunit C: 117476042, 117476049, 117476050, 117496774.
- Chondroitin <=> Dermatan (R04104, EC 5.1.3.19). Catalysed by chondroitin-glucuronate 5-epimerase: 117498111, dse (117498494).
- 3-Hydroxyisovaleryl-CoA <=> 3-Methylcrotonyl-CoA. 3-Hydroxyisovaleryl-CoA <=> 3-Methylcrotonyl-CoA + H2O (R04137, EC 4.2.1.17). Catalysed by enoyl-CoA hydratase: echs1; enoyl-CoA hydratase / 3-hydroxyacyl-CoA dehydrogenase / 3,2-trans-enoyl-CoA isomerase: ehhadh; enoyl-CoA hydratase / long-chain 3-hydroxyacyl-CoA dehydrogenase: hadhab.
- 2-Acyl-1-alkyl-sn-glycero-3-phosphate <=> 1-Alkyl-2-acylglycerol. 2-Acyl-1-alkyl-sn-glycero-3-phosphate + H2O <=> 1-Alkyl-2-acylglycerol + Orthophosphate (R04162, EC 3.1.3.4). Catalysed by phospholipid phosphatase: 117473129, 117474702, plpp2a, plpp1a, 117488555, ppap2d, plpp2b, plpp3.
- Globoside <=> alpha-D-Galactosyl-(1->4)-beta-D-galactosyl-(1->4)-beta-D-glucosyl-(1<->1)-ceramide. alpha-D-Galactosyl-(1->4)-beta-D-galactosyl-(1->4)-beta-D-glucosyl-(1<->1)-ceramide + N-Acetyl-D-galactosamine <=> Globoside + H2O (R04184, EC 3.2.1.52). Catalysed by hexosaminidase: hexb, hexa.
- alpha-D-Galactosyl-(1->4)-beta-D-galactosyl-(1->4)-beta-D-glucosyl-(1<->1)-ceramide <=> Lactosylceramide. alpha-D-Galactosyl-(1->4)-beta-D-galactosyl-(1->4)-beta-D-glucosyl-(1<->1)-ceramide + H2O <=> D-Galactose + Lactosylceramide (R03618, EC 3.2.1.22). Catalysed by alpha-galactosidase: gla.
- (2S,3S)-3-Hydroxy-2-methylbutanoyl-CoA <=> 2-Methylacetoacetyl-CoA. (2S,3S)-3-Hydroxy-2-methylbutanoyl-CoA + NAD+ <=> 2-Methylacetoacetyl-CoA + NADH + H+ (R04203, EC 1.1.1.178, 1.1.1.35). Catalysed by 3-hydroxyacyl-CoA dehydrogenase: hadh; enoyl-CoA hydratase / 3-hydroxyacyl-CoA dehydrogenase / 3,2-trans-enoyl-CoA isomerase: ehhadh; 3-hydroxyacyl-CoA dehydrogenase / 3-hydroxy-2-methylbutyryl-CoA dehydrogenase: hsd17b10 (117483467), 117483479, 117483535.
- (2S,3S)-3-Hydroxy-2-methylbutanoyl-CoA <=> 2-Methylbut-2-enoyl-CoA. (2S,3S)-3-Hydroxy-2-methylbutanoyl-CoA <=> 2-Methylbut-2-enoyl-CoA + H2O (R04204, EC 4.2.1.17). Catalysed by enoyl-CoA hydratase: echs1; enoyl-CoA hydratase / 3-hydroxyacyl-CoA dehydrogenase / 3,2-trans-enoyl-CoA isomerase: ehhadh; enoyl-CoA hydratase / long-chain 3-hydroxyacyl-CoA dehydrogenase: hadhab.
- 2-Methylbut-2-enoyl-CoA <=> (S)-2-Methylbutanoyl-CoA. (S)-2-Methylbutanoyl-CoA + Acceptor <=> 2-Methylbut-2-enoyl-CoA + Reduced acceptor (R03172, EC 1.3.8.1, 1.3.8.5, 1.3.8.7). Catalysed by butyryl-CoA dehydrogenase: acads; acyl-CoA dehydrogenase: acadm; short-chain 2-methylacyl-CoA dehydrogenase: acadsb.
- 2-Aminoethylphosphonate <=> CMP-2-aminoethylphosphonate. CTP + 2-Aminoethylphosphonate <=> Diphosphate + CMP-2-aminoethylphosphonate (R04247, EC 2.7.7.14). Catalysed by ethanolamine-phosphate cytidylyltransferase: pcyt2, 117492243.
- CMP-2-aminoethylphosphonate <=> Diacylglyceryl-2-aminoethylphosphonate. CMP-2-aminoethylphosphonate + 1,2-Diacyl-sn-glycerol <=> CMP + Diacylglyceryl-2-aminoethylphosphonate (R04920, EC 2.7.8.1). Catalysed by ethanolaminephosphotransferase: selenoi; choline/ethanolamine phosphotransferase: cept1b.
- trans-3-Hydroxy-L-proline <=> 1-Pyrroline-2-carboxylate. trans-3-Hydroxy-L-proline <=> 1-Pyrroline-2-carboxylate + H2O (R04374, EC 4.2.1.77). Catalysed by trans-L-3-hydroxyproline dehydratase: 117493077.
- O-1-Alk-1-enyl-2-acyl-sn-glycero-3-phosphoethanolamine <=> 1-Alkyl-2-acylglycerophosphoethanolamine. 1-Alkyl-2-acylglycerophosphoethanolamine + 2 Ferrocytochrome b5 + Oxygen + 2 H+ <=> O-1-Alk-1-enyl-2-acyl-sn-glycero-3-phosphoethanolamine + 2 Ferricytochrome b5 + 2 H2O (R04571, EC 1.14.19.77). Catalysed by plasmanylethanolamine desaturase: peds1b (117470661), peds1a (117491536).
- O-1-Alk-1-enyl-2-acyl-sn-glycero-3-phosphoethanolamine <=> 1-Alkenyl-2-acylglycerol. O-1-Alk-1-enyl-2-acyl-sn-glycero-3-phosphoethanolamine + CMP <=> 1-Alkenyl-2-acylglycerol + CDP-ethanolamine (R07384, EC 2.7.8.1). Catalysed by ethanolaminephosphotransferase: selenoi; choline/ethanolamine phosphotransferase: cept1b.
- O-1-Alk-1-enyl-2-acyl-sn-glycero-3-phosphoethanolamine <=> 2-Acyl-1-(1-alkenyl)-sn-glycero-3-phosphate. O-1-Alk-1-enyl-2-acyl-sn-glycero-3-phosphoethanolamine + H2O <=> 2-Acyl-1-(1-alkenyl)-sn-glycero-3-phosphate + Ethanolamine (R07385, EC 3.1.4.4). Catalysed by phospholipase D1/2: pld2, pld1a, pld1b; phospholipase D3/4: pld3, pld7, 117479079.
- Phosphatidylinositol-3,4,5-trisphosphate <=> 1-Phosphatidyl-D-myo-inositol 4,5-bisphosphate. Phosphatidylinositol-3,4,5-trisphosphate + H2O <=> 1-Phosphatidyl-D-myo-inositol 4,5-bisphosphate + Orthophosphate (R04513, EC 3.1.3.67). Catalysed by phosphatidylinositol-3,4,5-trisphosphate 3-phosphatase and dual-specificity protein phosphatase PTEN: 117468664, 117499934.
- Phosphatidylinositol-3,4,5-trisphosphate <=> 1-Phosphatidyl-D-myo-inositol 4,5-bisphosphate. ATP + 1-Phosphatidyl-D-myo-inositol 4,5-bisphosphate <=> ADP + Phosphatidylinositol-3,4,5-trisphosphate (R04545, EC 2.7.1.153). Catalysed by phosphatidylinositol-4,5-bisphosphate 3-kinase catalytic subunit alpha/beta/delta: pik3cb (117470004), 117475878, 117488737, pik3cd (117494257), pik3ca (117495884); phosphatidylinositol-4,5-bisphosphate 3-kinase catalytic subunit gamma: pik3cg (117484927), si:rp71-17i16.5 (117494239).
- D-Galactosyl-N-acetyl-D-galactosaminyl-(N-acetylneuraminyl)-D-galactosyl-D-glucosylceramide <=> N-Acetyl-D-galactosaminyl-(N-acetylneuraminyl)-D-galactosyl-D-glucosylceramide. D-Galactosyl-N-acetyl-D-galactosaminyl-(N-acetylneuraminyl)-D-galactosyl-D-glucosylceramide + H2O <=> N-Acetyl-D-galactosaminyl-(N-acetylneuraminyl)-D-galactosyl-D-glucosylceramide + D-Galactose (R04633, EC 3.2.1.23). Catalysed by beta-galactosidase: glb1.
- N-Acetyl-D-galactosaminyl-(N-acetylneuraminyl)-D-galactosyl-D-glucosylceramide <=> GM3. N-Acetyl-D-galactosaminyl-(N-acetylneuraminyl)-D-galactosyl-D-glucosylceramide + H2O <=> GM3 + N-Acetyl-D-galactosamine (R04586, EC 3.2.1.52). Catalysed by hexosaminidase: hexb, hexa.
- GM3 <=> Lactosylceramide. Lactosylceramide + N-Acetylneuraminate <=> GM3 + H2O (R03491, EC 3.2.1.18). Catalysed by sialidase-1: neu1; sialidase-2/3/4: neu4, 117481541, 117481542, 117490162.
- 17alpha,21-Dihydroxy-5beta-pregnane-3,11,20-trione <=> Cortisone. 17alpha,21-Dihydroxy-5beta-pregnane-3,11,20-trione + NADP+ <=> Cortisone + NADPH + H+ (R02893, EC 1.3.1.3). Catalysed by 3-oxo-5-beta-steroid 4-dehydrogenase: 117483225, 117497473.
- Dihydrocortisol <=> Cortisol. Dihydrocortisol + NADP+ <=> Cortisol + NADPH + H+ (R02841, EC 1.3.1.3). Catalysed by 3-oxo-5-beta-steroid 4-dehydrogenase: 117483225, 117497473.
- 21-Deoxycortisol <=> 11beta-Hydroxyprogesterone. 21-Deoxycortisol + [Oxidized NADPH---hemoprotein reductase] + H2O <=> 11beta-Hydroxyprogesterone + [Reduced NADPH---hemoprotein reductase] + Oxygen (R04852, EC 1.14.14.19). Catalysed by steroid 17alpha-monooxygenase / 17alpha-hydroxyprogesterone deacetylase: 117480807, cyp17a1.
- 5-Hydroxyindoleacetaldehyde <=> 5-Hydroxyindoleacetate. 5-Hydroxyindoleacetaldehyde + NAD+ + H2O <=> 5-Hydroxyindoleacetate + H+ + NADH (R04903, EC 1.2.1.3). Catalysed by aldehyde dehydrogenase (NAD+): 117468703, 117468704, 117470728, aldh16a1, aldh3a2b; aldehyde dehydrogenase family 9 member A1: aldh9a1b, aldh9a1a.1; aldehyde dehydrogenase family 7 member A1: aldh7a1.
- 5-Hydroxyindoleacetaldehyde <=> 5-Hydroxyindoleacetate. 5-Hydroxyindoleacetaldehyde + Oxygen + H2O <=> 5-Hydroxyindoleacetate + Hydrogen peroxide (R04904, EC 1.2.3.1). Catalysed by aldehyde oxidase: aox6, 117499029.
- 5-Hydroxykynurenamine <=> 4,6-Dihydroxyquinoline. 5-Hydroxykynurenamine + H2O + Oxygen <=> 4,6-Dihydroxyquinoline + Ammonia + Hydrogen peroxide + H2O (R04908, EC 1.4.3.4). Catalysed by monoamine oxidase: maoa, si:ch211-127i16.2.
- 5-Hydroxykynurenamine <=> 5-Hydroxykynurenine. 5-Hydroxykynurenamine + CO2 <=> 5-Hydroxykynurenine (R04909, EC 4.1.1.28). Catalysed by aromatic-L-amino-acid/L-tryptophan decarboxylase: 117480093, 117480719, 117480720.
- Se-Methyl-L-selenocysteine <=> Methaneselenol. Se-Methyl-L-selenocysteine + H2O <=> Pyruvate + Ammonia + Methaneselenol (R09366, EC 4.4.1.1, 4.4.1.13). Catalysed by kynurenine---oxoglutarate transaminase / cysteine-S-conjugate beta-lyase / glutamine---phenylpyruvate transaminase: kyat1, 117491025; cystathionine gamma-lyase: cth.
- L-Selenocystathionine <=> Selenohomocysteine. L-Selenocystathionine + H2O <=> Selenohomocysteine + Ammonia + Pyruvate (R04941, EC 4.4.1.13). Catalysed by kynurenine---oxoglutarate transaminase / cysteine-S-conjugate beta-lyase / glutamine---phenylpyruvate transaminase: kyat1, 117491025.
- Selenohomocysteine <=> L-Selenomethionine. Selenohomocysteine + 5-Methyltetrahydropteroyltri-L-glutamate <=> L-Selenomethionine + Tetrahydropteroyltri-L-glutamate (R09365, EC 2.1.1.13). Catalysed by 5-methyltetrahydrofolate--homocysteine methyltransferase: mtr.
- L-Selenomethionine <=> Methaneselenol. L-Selenomethionine + H2O <=> Methaneselenol + Ammonia + 2-Oxobutanoate (R04770, EC 4.4.1.1). Catalysed by cystathionine gamma-lyase: cth.
- L-Selenomethionine <=> Selenomethionyl-tRNA(Met). ATP + L-Selenomethionine + tRNA(Met) <=> AMP + Diphosphate + Selenomethionyl-tRNA(Met) (R04773, EC 6.1.1.10). Catalysed by methionyl-tRNA synthetase: mars2 (117488731), mars1 (117489479).
- D-Urobilinogen <=> Bilirubin beta-diglucuronide. Bilirubin beta-diglucuronide + 2 H2O + 3 Reduced acceptor <=> D-Urobilinogen + 2 D-Glucuronate + 3 Acceptor (R04979, EC 3.2.1.31). Catalysed by beta-glucuronidase: gusb.
- GA1 <=> GA2. GA1 + H2O <=> GA2 + D-Galactose (R05112, EC 3.2.1.23). Catalysed by beta-galactosidase: glb1.
- GA2 <=> Lactosylceramide. GA2 + H2O <=> Lactosylceramide + N-Acetyl-D-galactosamine (R03492, EC 3.2.1.52). Catalysed by hexosaminidase: hexb, hexa.
- trans-3-Chloroacrylic acid <=> trans-3-Chloroallyl aldehyde. trans-3-Chloroallyl aldehyde + H2O <=> trans-3-Chloroacrylic acid + 2 H+ (R05237, EC 1.2.1.3). Catalysed by aldehyde dehydrogenase (NAD+): 117468703, 117468704, 117470728, aldh16a1, aldh3a2b.
- trans-3-Chloroallyl aldehyde <=> trans-3-Chloro-2-propene-1-ol. trans-3-Chloro-2-propene-1-ol + NAD+ <=> trans-3-Chloroallyl aldehyde + NADH + H+ (R05233, EC 1.1.1.1). Catalysed by S-(hydroxymethyl)glutathione dehydrogenase / alcohol dehydrogenase: 117486626, 117486635, 117486675, 117486676, 117486678, 117486679, 117486680, 117486681, 117486752, 117491028, 117491042.
- cis-3-Chloroacrylic acid <=> cis-3-Chloroallyl aldehyde. cis-3-Chloroallyl aldehyde + H2O <=> cis-3-Chloroacrylic acid + 2 H+ (R05238, EC 1.2.1.3). Catalysed by aldehyde dehydrogenase (NAD+): 117468703, 117468704, 117470728, aldh16a1, aldh3a2b.
- cis-3-Chloroallyl aldehyde <=> cis-3-Chloro-2-propene-1-ol. cis-3-Chloro-2-propene-1-ol + NAD+ <=> cis-3-Chloroallyl aldehyde + NADH + H+ (R05234, EC 1.1.1.1). Catalysed by S-(hydroxymethyl)glutathione dehydrogenase / alcohol dehydrogenase: 117486626, 117486635, 117486675, 117486676, 117486678, 117486679, 117486680, 117486681, 117486752, 117491028, 117491042.
- Chloroacetic acid <=> Chloroacetaldehyde. Chloroacetaldehyde + NAD+ + H2O <=> Chloroacetic acid + NADH + H+ (R05286, EC 1.2.1.3). Catalysed by aldehyde dehydrogenase (NAD+): 117468703, 117468704, 117470728, aldh16a1, aldh3a2b.
- cis-2-Chloro-4-carboxymethylenebut-2-en-1,4-olide <=> 2-Chloromaleylacetate. cis-2-Chloro-4-carboxymethylenebut-2-en-1,4-olide + H2O <=> 2-Chloromaleylacetate (R05511, EC 3.1.1.45). Catalysed by carboxymethylenebutenolidase: cmbl.
- Reduced riboflavin <=> Riboflavin. Reduced riboflavin + NADP+ <=> Riboflavin + NADPH + H+ (R05707, EC 1.5.1.30). Catalysed by biliverdin reductase / flavin reductase: blvrb.
- 1-Phosphatidyl-1D-myo-inositol 3,5-bisphosphate <=> 1-Phosphatidyl-1D-myo-inositol 3-phosphate. ATP + 1-Phosphatidyl-1D-myo-inositol 3-phosphate <=> ADP + 1-Phosphatidyl-1D-myo-inositol 3,5-bisphosphate (R05802, EC 2.7.1.150). Catalysed by 1-phosphatidylinositol-3-phosphate 5-kinase: pikfyve (117495293).
- Sialyl-Tn antigen <=> Tn antigen. CMP-N-acetylneuraminate + Tn antigen <=> CMP + Sialyl-Tn antigen (R05911, EC 2.4.3.3). Catalysed by alpha-N-acetylgalactosaminide alpha-2,6-sialyltransferase (sialyltransferase 7A): 117473757.
- GT1aalpha <=> GD1a. CMP-N-acetylneuraminate + GD1a <=> CMP + GT1aalpha (R05945). Catalysed by N-acetylgalactosaminide alpha-2,6-sialyltransferase (sialyltransferase 7F): st6galnac6 (117476430).
- GQ1balpha <=> GT1b. CMP-N-acetylneuraminate + GT1b <=> CMP + GQ1balpha (R05951). Catalysed by N-acetylgalactosaminide alpha-2,6-sialyltransferase (sialyltransferase 7F): st6galnac6.
- GD1a <=> GM1b. CMP-N-acetylneuraminate + GM1b <=> CMP + GD1a (R05959, EC 2.4.3.7). Catalysed by N-acetylgalactosaminide alpha-2,6-sialyltransferase (sialyltransferase 7C): st6galnac3; N-acetylgalactosaminide alpha-2,6-sialyltransferase (sialyltransferase 7D): st6galnac4; N-acetylgalactosaminide alpha-2,6-sialyltransferase (sialyltransferase 7E): st6galnac5b (117495989), st6galnac5a (117500342); N-acetylgalactosaminide alpha-2,6-sialyltransferase (sialyltransferase 7F): st6galnac6.
- Forssman antigen <=> Globoside. UDP-N-acetyl-D-galactosamine + Globoside <=> UDP + Forssman antigen (R05965, EC 2.4.1.88). Catalysed by globoside alpha-N-acetylgalactosaminyltransferase: 117469143, 117475447.
- Forssman antigen <=> Globoside. H2O + Forssman antigen <=> N-Acetyl-D-galactosamine + Globoside (R05966, EC 3.2.1.49). Catalysed by alpha-N-acetylgalactosaminidase: 117470771, 117492290.
- Sialyl-3-paragloboside <=> IV3NeuAc,III3Fuc-nLc4Cer. GDP-L-fucose + Sialyl-3-paragloboside <=> GDP + IV3NeuAc,III3Fuc-nLc4Cer (R06075, EC 2.4.1.-). Catalysed by galactoside alpha-1,3-fucosyltransferase 4: 117470280; galactoside alpha-1,3-fucosyltransferase 7: 117472982, 117476823.
- L-Allothreonine <=> Glycine. L-Allothreonine <=> Glycine + Acetaldehyde (R06171, EC 4.1.2.48). Catalysed by threonine aldolase: tha1.
- 20-HETE <=> Arachidonate. Arachidonate + [Reduced NADPH---hemoprotein reductase] + Oxygen <=> 20-HETE + [Oxidized NADPH---hemoprotein reductase] + H2O (R07041, EC 1.14.14.80). Catalysed by long-chain fatty acid omega-monooxygenase: cyp2u1 (117481692).
- 15(S)-HPETE <=> Arachidonate. Arachidonate + Oxygen <=> 15(S)-HPETE (R01593, EC 1.13.11.33). Catalysed by arachidonate 15-lipoxygenase (second type) / 8-lipoxygenase (S-type): 117470222, 117481933, 117481934, 117481940, 117481942, 117481962, 117481964, 117482229, 117482230, 117482231, 117482233, 117482284, 117482285, 117482287, 117482288, 117482289, 117482290, 117482291, 117482292.
- 15(S)-HPETE <=> (15S)-15-Hydroxy-5,8,11-cis-13-trans-eicosatetraenoate. 2 Glutathione + 15(S)-HPETE <=> Glutathione disulfide + (15S)-15-Hydroxy-5,8,11-cis-13-trans-eicosatetraenoate + H2O (R07035, EC 1.11.1.12). Catalysed by phospholipid-hydroperoxide glutathione peroxidase: 117488934, gpx4a.
- 19(S)-HETE <=> Arachidonate. Arachidonate + [Reduced NADPH---hemoprotein reductase] + Oxygen <=> 19(S)-HETE + [Oxidized NADPH---hemoprotein reductase] + H2O (R07046, EC 1.14.14.80). Catalysed by long-chain fatty acid omega-monooxygenase: cyp2u1.
- 9(10)-EpOME <=> Linoleate. Linoleate + Oxygen + NADPH + H+ <=> 9(10)-EpOME + NADP+ + H2O (R07055, EC 1.14.14.1). Catalysed by cytochrome P450 family 3 subfamily A: 117482177, 117482178, 117494023, 117499753, 117499755.
- 12(13)-EpOME <=> Linoleate. Linoleate + Oxygen + NADPH + H+ <=> 12(13)-EpOME + NADP+ + H2O (R07056, EC 1.14.14.1). Catalysed by cytochrome P450 family 3 subfamily A: 117482177, 117482178, 117494023, 117499753, 117499755.

This pathway is Metabolic pathways - Trematomus bernacchii (emerald rockcod).
KEGG pathway tben01100
